METHIONINE AND CYSTEINE METABOLISM in an organism or community that the file does not name
Subsystem of iCHO2101 (LewisLabUCSD/iCHO3K), a genome-scale metabolic model of an organism or community that the file does not name. It holds 39 reactions and 27 genes.

- H2O + S-Adenosyl-L-homocysteine <-> adenosine + L-homocysteine in the cytosol. adenosylhomocysteinase, encoded by (100750969) or (100767631) or (100754476).
- L-serine + L-homocysteine -> H2O + L-cystathionine in the cytosol. cystathionine beta-synthase (EC 4.2.1.22), encoded by 100762141.
- H2O + L-cystathionine -> Ammonium + 2-Oxobutanoate + L-cysteine in the cytosol. cystathionine g-lyase (EC 4.4.1.1), encoded by 100752127.
- 2-Oxoglutarate + L-cysteine <-> L-glutamate(1-) + 3-mercaptopyruvate in the cytosol. cysteine transaminase (EC 2.6.1.1, 2.6.1.3), encoded by 100762297.
- 2-Oxoglutarate + L-cysteate(1-) <-> L-glutamate(1-) + 3-sulfonatopyruvate(2-) in the cytosol. L-Cysteate:2-oxoglutarate aminotransferase (EC 2.6.1.1), encoded by 100762297.
- NAD(1-) + (S)-3-sulfonatolactate(2-) <-> H+ + NADH(2-) + 3-sulfonatopyruvate(2-) in the cytosol. L-sulfolactate dehydrogenase (NAD+) (EC 1.1.1.310), encoded by (100764352) or (100756246).
- NAD(1-) + 3-Mercaptolactate <-> H+ + NADH(2-) + 3-mercaptopyruvate in the cytosol. 3-Mercaptolactate:NAD+ oxidoreductase, encoded by (100770821) or (100770347) or (100751959) or (100689064) or (100751672).
- 3-mercaptopyruvate + hydrogen cyanide -> H+ + pyruvate + thiocyanate in the cytosol. 3-mercaptopyruvate sulfurtransferase (EC 2.8.1.2), encoded by 100763920.
- L-glutamate(1-) + 4-methylthio 2-oxobutyrate <-> L-methionine + 2-Oxoglutarate in the cytosol. GAUGE-R07396, encoded by 100754678.
- H+ + 2-Oxoglutarate + 3-sulfinato-L-alaninate(2-) -> L-glutamate(1-) + 3-Sulfinopyruvate in the cytosol. 3-sulfino-alanine transaminase (irreversible) (EC 2.6.1.1), encoded by 100762297.
- H2O + 3-Sulfinopyruvate -> H+ + pyruvate + sulfite in the cytosol. 3-sulfinopyruvate hydrolase (spotaneous reaction) (EC 3.13.1), no gene assigned.
- H2O [cytosol] + sulfite [cytosol] + 2 Ferricytochrome c [mitochondrion] -> 2 H+ [cytosol] + sulfate [cytosol] + 2 Ferrocytochrome C [mitochondrion]. sulfite oxidase (EC 1.8.2.1), encoded by 100768542.
- H+ + L-cysteine + sulfite <-> S-Sulfo-L-cysteine in the cytosol. Formation of sulfocysteine, no gene assigned.
- H2O + ATP(4-) + L-methionine -> phosphate + Diphosphate(3-) + S-Adenosyl-L-methionine in the cytosol. methionine adenosyltransferase (EC 2.5.1.6), encoded by 100752327 and 100772831.
- H2O + N-Acetylmethionine <-> L-methionine + acetate in the cytosol. RE2640 (EC 3.5.1.14), encoded by 100765707.
- L-cystine + 2 Reduced glutathione <-> 2 L-cysteine + Oxidized glutathione in the cytosol. Glutathione:cystine oxidoreductase (EC 1.8.4.4), no gene assigned.
- NAD(1-) + L-cysteine + 3-Mercaptolactate -> H+ + NADH(2-) + 3-mercaptolactate-cysteine disulfide in the cytosol. 3-mercaptolactate:cysteine reductase, no gene assigned.
- NADP(-3) + 2 L-cysteine <-> H+ + NADPH(-4) + L-cystine in the cytosol. NADPH:CoA-glutathione oxidoreductase EC:1.8.1.9 (EC 1.8.1.10), no gene assigned.
- H2O + L-cystine -> Ammonium + pyruvate + 3-disulfanyl-L-alanine in the cytosol. L-Cystine Lysteine-lyase (deaminating) (EC 4.4.1.1, 4.4.1.8, 4.4.1.), no gene assigned.
- NADPH(-4) + 3-Phosphoadenosine 5-phosphosulfate; (2R,3S,4R,5R)-5-(6-amino-9H-purin-9-yl)-4-hydroxy-2-({[(sulfonatooxy)phosphinato]oxy}methyl)oxolan-3-yl phosphate + 2-aminoacrylic acid -> NADP(-3) + adenosine 3,5-bismonophosphate(4-) + L-cysteate(1-) in the cytosol. 2-Aminoacrylate sulfotransferase, no gene assigned.
- L-homocysteine + 5-Methyltetrahydrofolate -> H+ + L-methionine + 5,6,7,8-Tetrahydrofolate in the cytosol. methionine synthase (EC 2.1.1.13), encoded by 100763416.
- H2O + homocysteine thiolactone <-> H+ + L-homocysteine in the cytosol. RE1933 (EC 3.4.22.40), no gene assigned.
- 2-Oxoglutarate + L-cysteine <-> L-glutamate(1-) + 3-mercaptopyruvate in the mitochondrion. cysteine transaminase (mitochondrial) (EC 2.6.1.1, 2.6.1.3), encoded by 100762838.
- 2-Oxoglutarate + L-cysteate(1-) <-> L-glutamate(1-) + 3-sulfonatopyruvate(2-) in the mitochondrion. L-Cysteate:2-oxoglutarate aminotransferase, mitochondrial (EC 2.6.1.1), encoded by 100762838.
- NAD(1-) + (S)-3-sulfonatolactate(2-) <-> H+ + NADH(2-) + 3-sulfonatopyruvate(2-) in the mitochondrion. L-sulfolactate dehydrogenase (NAD+), mitochondrial (EC 1.1.1.310), no gene assigned.
- S-Adenosyl-L-methionine + DNA -> H+ + S-Adenosyl-L-homocysteine + DNA 5-methylcytosine in the nucleus. DNA (cytosine-5-)-methyltransferase, nucleus (EC 2.1.1.37), encoded by (100762713) or (100773025) or (100751727) or (100771064).
- H+ + L-serine + hydrosulfide -> H2O + L-cysteine in the cytosol. L-Serine hydro-lyase (adding homocysteine) Glycine, serine and threonine metabolism EC:4.2.1.22, encoded by 100762141.
- H+ + 2-Oxoglutarate + 3-sulfinato-L-alaninate(2-) -> L-glutamate(1-) + 3-Sulfinopyruvate in the mitochondrion. 3-sulfino-alanine transaminase (irreversible), mitochondrial (EC 2.6.1.1), encoded by 100762838.
- H2O + 3-Sulfinopyruvate -> H+ + pyruvate + sulfite in the mitochondrion. 3-sulfinopyruvate hydrolase (spotaneous reaction), mitochondrial (EC 3.13.1), no gene assigned.
- H2O + O2 + sulfite -> Hydrogen peroxide + sulfate in the mitochondrion. Sulfite:oxygen oxidoreductase Sulfur metabolism EC:1.8.3.1, no gene assigned.
- O2 + 2 Hypotaurine; 2-Aminoethanesulfinic acid -> 2 Taurine; 2-aminoethanesulfonic acid in the extracellular space. Hypotaurine Oxidase, Extracellular, no gene assigned.
- S-Adenosylmethioninamine -> 5-Methylthioadenosine + Adenosylmethioninamine-potential in the cytosol. Virtual reaction/potential definition, no gene assigned.
- H2O + O2 + 1,4-butanediammonium -> Ammonium + Hydrogen peroxide + 4-Aminobutanal in the extracellular space. Putrescine:oxygen oxidoreductase (deaminating) Urea cycle and metabolism of amino groups EC:1.4.3.6 (EC 1.4.3.10, 1.4.3.22), no gene assigned.
- Acetyl-CoA + L-methionine <-> H+ + CoA + N-Acetylmethionine in the mitochondrion. RE2030 (EC 2.3.1.1), no gene assigned.
- Acetyl-CoA + L-cystathionine <-> H+ + CoA + N-acetyl-L-cystathionine in the mitochondrion. RE2156, no gene assigned.
- Acetyl-CoA + L-cysteine <-> H+ + CoA + N-acetyl-L-cysteine in the mitochondrion. RE2223, no gene assigned.
- 3-Phosphoadenosine 5-phosphosulfate; (2R,3S,4R,5R)-5-(6-amino-9H-purin-9-yl)-4-hydroxy-2-({[(sulfonatooxy)phosphinato]oxy}methyl)oxolan-3-yl phosphate + Reduced thioredoxin -> 2 H+ + adenosine 3,5-bismonophosphate(4-) + Oxidized thioredoxin + sulfite in the cytosol. RE3009, no gene assigned.
- (S)-3-sulfonatolactate(2-) [cytosol] -> (S)-3-sulfonatolactate(2-) [extracellular space]. L-sulfolactate transport (cytosol to extracellular), no gene assigned.
- O2 + 1,2-dihydroxy-5-(methylthio)pent-1-en-3-one <-> Formate + 4-methylthio 2-oxobutyrate in the cytosol. GAUGE-R07364, encoded by (100754671) or (100765075).

Genes: 100750969, 100767631, 100754476, 100762838, 100762713, 100773025, 100751727, 100771064, 100770821, 100770347, 100751959, 100689064, 100751672, 100763920, 100752327, 100772831, 100762141, 100765707, 100762297, 100752127, 100763416, 100764352, 100756246, 100768542, 100754671, 100765075, 100754678